Cardiolipin Biosynthesis CL(i-15:0/16:0/i-20:0/23:0) (PW237862)

Organism: Homo sapiens
Category: Metabolic

Summary:
Cardiolipin (CL) is an important component of the inner mitochondrial membrane where it constitutes about 20% of the total lipid composition. It is essential for the optimal function of numerous enzymes that are involved in mitochondrial energy metabolism (Wikipedia). Cardiolipin biosynthesis occurs mainly in the mitochondria, but there also exists an alternative synthesis route for CDP-diacylglycerol that takes place in the endoplasmic reticulum. This second route may supplement this pathway. All membrane-localized enzymes are coloured dark green in the image. First, dihydroxyacetone phosphate (or glycerone phosphate) from glycolysis is used by the cytosolic enzyme glycerol-3-phosphate dehydrogenase [NAD(+)] to synthesize sn-glycerol 3-phosphate. Second, the mitochondrial outer membrane enzyme glycerol-3-phosphate acyltransferase esterifies an acyl-group to the sn-1 position of sn-glycerol 3-phosphate to form 1-acyl-sn-glycerol 3-phosphate (lysophosphatidic acid or LPA). Third, the enzyme 1-acyl-sn-glycerol-3-phosphate acyltransferase converts LPA into phosphatidic acid (PA or 1,2-diacyl-sn-glycerol 3-phosphate) by esterifying an acyl-group to the sn-2 position of the glycerol backbone. PA is then transferred to the inner mitochondrial membrane to continue cardiolipin synthesis. Fourth, magnesium-dependent phosphatidate cytidylyltransferase catalyzes the conversion of PA into CDP-diacylglycerol. Fifth, CDP-diacylglycerol--glycerol-3-phosphate 3-phosphatidyltransferase synthesizes phosphatidylglycerophosphate (PGP). Sixth, phosphatidylglycerophosphatase and protein-tyrosine phosphatase dephosphorylates PGP to form phosphatidylglycerol (PG). Last, cardiolipin synthase catalyzes the synthesis of cardiolipin by transferring a phosphatidyl group from a second CDP-diacylglycerol to PG. It requires a divalent metal cation cofactor.

Reactions among these elements:
1. Dihydroxyacetone phosphate + NADH => Glycerol 3-phosphate + NAD; catalysed by Glycerol-3-phosphate dehydrogenase [NAD(+)], cytoplasmic (GPD1)
2. Isopentadecanoyl-CoA + Glycerol 3-phosphate => Coenzyme A + LysoPA(i-15:0/0:0); catalysed by Glycerol-3-phosphate acyltransferase

Proteins:
Glycerol-3-phosphate dehydrogenase [NAD(+)], cytoplasmic (GPD1, P21695); 1-Acyl-sn-glycerol-3-phosphate acyltransferase epsilon (AGPAT5, Q9NUQ2); Phosphatidate cytidylyltransferase 2 (CDS2, O95674); CDP-diacylglycerol--glycerol-3-phosphate 3-phosphatidyltransferase, mitochondrial (PGS1, Q32NB8); Phosphatidylglycerophosphatase and protein-tyrosine phosphatase 1 (PTPMT1, Q8WUK0); Cardiolipin synthase (CRLS1, Q9UJA2); Glycerol-3-phosphate acyltransferase

Genes in the diagram:
GPAM

Metabolites:
Coenzyme A; Cytidine monophosphate; Cytidine triphosphate; Dihydroxyacetone phosphate; Glycerol 3-phosphate; Hydrogen Ion; Isopentadecanoyl-CoA; LysoPA(i-15:0/0:0); NAD; NADH; PA(i-15:0/16:0); PG(16:0/16:0); Phosphate; Pyrophosphate; Water

References:
PMID 16678169, PMID 21173190, PMID 22409430, PMID 18238778, PMID 16460752